Nucleotide excision repair - Stutzerimonas stutzeri A1501
KEGG pathway psa03420
Organism: Stutzerimonas stutzeri A1501 (Prokaryotes > Bacteria > other Gammaproteobacteria > Stutzerimonas)
The steps and any description are KEGG's general ones. This genome's genes are matched to them by orthology.
Class: Genetic Information Processing > Replication and repair

[Genes]
* mfd (PST_2657): transcription-repair coupling protein Mfd [K03723; EC 5.6.2.4]
* uvrA (PST_0812): excinuclease ABC subunit [K03701]
* uvrB (PST_2997): excinuclease ABC, [K03702]
* uvrC (PST_2086): excinuclease ABC subunit [K03703]
